SR_BR_Cellulose (itsamit/BovineGut): Inositol phosphate metabolism
Organism: an organism or community that the file does not name
7 reactions and 6 genes.
The model file names no subsystems; reactions are grouped by the subsystem or pathway that their identifiers have in BiGG, VMH, KEGG or MetaCyc, so a group may be only a fragment of its pathway.

1. ATP:1D-myo-inositol-1,3,4-trisphosphate 5-phosphotransferase, EC 2.7.1.134, 2.7.1.159
   Inositol 1,3,4-trisphosphate + ATP <-> Inositol 1,3,4,5-tetrakisphosphate + ADP  (c0sr)
   Genes: fig|6666666.1104745.peg.193 or fig|6666666.1104745.peg.1081

2. ATP:1D-myo-inositol-1,4,5-trisphosphate 3-phosphotransferase, EC 2.7.1.127
   Ins(1,4,5)P3 + ATP <-> ADP + Inositol 1,3,4,5-tetrakisphosphate  (c0sr)
   Genes: fig|6666666.1104745.peg.2172

3. ATP:1D-myo-inositol-1,3,4-trisphosphate 6-phosphotransferase, EC 2.7.1.159
   ATP + Inositol 1,3,4-trisphosphate <-> Inositol 1,3,4,6-tetrakisphosphate + ADP  (c0sr)
   Genes: fig|6666666.1104745.peg.193 or fig|6666666.1104745.peg.1081

4. 3D 3 54 Trihydroxycyclohexane 1 2 dione acylhydrolase decyclizing, EC 3.7.1.-, 3.7.1.22
   DKDI + H2O -> 5-Deoxy glucuronic acid + H+  (c0sr)
   Genes: fig|6666666.1104745.peg.1707

5. 1D myo Inositol 1 phosphate phosphohydrolase, EC 3.1.3.25
   Inositol 1-phosphate + H2O -> L-Inositol + Phosphate  (c0br)
   Genes: fig|6666666.1104739.peg.811

6. myo inositol hexakisphosphate 4 phosphohydrolase, EC 3.1.3.26, 3.1.3.62
   Phytate + H2O <-> Inositol 1,2,3,5,6-pentakisphosphate + Phosphate + H+  (c0br)
   Genes: fig|6666666.1104739.peg.808

7. 1D myo Inositol 4 phosphate phosphohydrolase, EC 3.1.3.25
   Inositol 4-phosphate + H2O -> Phosphate + L-Inositol  (c0br)
   Genes: fig|6666666.1104739.peg.811